One subsystem of EMBL GEMs Corynebacterium jeikeium FDAARGOS 328, a genome-scale metabolic model of Corynebacterium jeikeium FDAARGOS 328: 3 reactions and 6 genes.
The model file names no subsystems; reactions are grouped by the subsystem or pathway that their identifiers have in BiGG, VMH, KEGG or MetaCyc, so a group may be only a fragment of its pathway.

reaction | equation | compartment | EC | gene rule | PMID
Acyl-CoA dehydrogenase (butanoyl-CoA) | Crotonoyl-CoA + H+ + NADH => Butanoyl-CoA + NAD+ | cytosol | 1.3.99.2 | WP_016422383.1 or WP_088611948.1 | -
Acyl-CoA dehydrogenase (hexanoyl-CoA) | H+ + Trans-Hex-2-enoyl-CoA + NADH => Hexanoyl-CoA (n-C6:0CoA) + NAD+ | cytosol | 1.3.1.44 | WP_016422383.1 | -
Fatty acid  CoA ligase  tetradecanoate | ATP + CoA + Tetradecanoate (n-C14:0) => AMP + Diphosphate + Tetradecanoyl-CoA (n-C14:0CoA) | cytosol | - | WP_069359083.1 or WP_070601221.1 or WP_088611625.1 or WP_088611896.1 | -

Subsystem: Fatty Acid Degradation